One subsystem of Path2Models BMID000000141388, a genome-scale metabolic model of Achromobacter xylosoxidans (strain A8): 3 reactions and 16 genes.
The model assigns no subsystems; reactions are grouped by the KEGG pathway of their KEGG reaction, so a group may be only a fragment of its pathway. Arrows are two-way because the pipeline did not curate directions.

1. 2,3-dihydro-2,3-dihydroxybenzoate:NAD+ oxidoreductase, EC 1.3.1.28
   H(+) + NADH(2-) + 2,3-dihydroxybenzoate ⇌ 2,3-dihydroxy-2,3-dihydrobenzoate + NAD(+)  (intracellular)
   Genes: MetaCyc_GJUB_597_MONOMER

2. Isochorismate pyruvate-hydrolase, EC 3.3.2.1
   H2O + isochorismate(2-) ⇌ 2,3-dihydroxy-2,3-dihydrobenzoate + pyruvate  (intracellular)
   Genes: MetaCyc_GJUB_14_MONOMER or MetaCyc_GJUB_95_MONOMER or MetaCyc_GJUB_596_MONOMER or MetaCyc_GJUB_648_MONOMER or MetaCyc_GJUB_674_MONOMER or MetaCyc_GJUB_974_MONOMER or MetaCyc_GJUB_2467_MONOMER or MetaCyc_GJUB_2697_MONOMER or MetaCyc_GJUB_3124_MONOMER or MetaCyc_GJUB_3793_MONOMER or MetaCyc_GJUB_4237_MONOMER or MetaCyc_GJUB_4883_MONOMER or MetaCyc_GJUB_4884_MONOMER or MetaCyc_GJUB_5963_MONOMER or MetaCyc_GJUB_6009_MONOMER

3. chorismate hydroxymutase, EC 5.4.4.2, 5.4.99.6
   chorismate(2-) ⇌ isochorismate(2-)  (intracellular)

Genes: MetaCyc_GJUB_597_MONOMER, MetaCyc_GJUB_14_MONOMER, MetaCyc_GJUB_95_MONOMER, MetaCyc_GJUB_596_MONOMER, MetaCyc_GJUB_648_MONOMER, MetaCyc_GJUB_674_MONOMER, MetaCyc_GJUB_974_MONOMER, MetaCyc_GJUB_2467_MONOMER, MetaCyc_GJUB_2697_MONOMER, MetaCyc_GJUB_3124_MONOMER, MetaCyc_GJUB_3793_MONOMER, MetaCyc_GJUB_4237_MONOMER, MetaCyc_GJUB_4883_MONOMER, MetaCyc_GJUB_4884_MONOMER, MetaCyc_GJUB_5963_MONOMER, MetaCyc_GJUB_6009_MONOMER

Subsystem: Biosynthesis of siderophore group nonribosomal peptides